Pathway: Methane metabolism - Corynebacterium pseudotuberculosis 48252
KEGG pathway cpse00680
Organism: Corynebacterium pseudotuberculosis 48252 (Prokaryotes > Bacteria > Actinomycetota > Corynebacterium)
Derived from the reference map by orthology, which does not show that the pathway is active here.
Class: Metabolism > Energy metabolism

Methane is metabolized principally by methanotrophs and methanogens in the global carbon cycle. Methanotrophs consume methane as the only source of carbon, while methanogens produce methane as a metabolic byproduct. Methylotrophs, which are microorganisms that can obtain energy for growth by oxidizing one-carbon compounds, such as methanol and methane, are situated between methanotrophs and methanogens. Methanogens can obtain energy for growth by converting a limited number of substrates to methane under anaerobic conditions. Three types of methanogenic pathways are known: CO2 to methane, methanol to methane, and acetate to methane. Methanogens use 2-mercaptoethanesulfonate (CoM; coenzyme M) as the terminal methyl carrier in methanogenesis and have four enzymes for CoM biosynthesis. Coenzyme B-Coenzyme M heterodisulfide reductase (Hdr), requiring for the final reaction steps of methanogenic pathway, is divided into two types: cytoplasmic HdrABC in most methanogens and membrane-bound HdrED in Methanosarcina species. In methanotrophs and methyltrophs methane is oxidized to form formaldehyde, which is at the diverging point for further oxidation to CO2 for energy source and assimilation for biosynthesis. There are three pathways that convert formaldehyde to C2 or C3 compounds: serine pathway, ribulose monophosphate pathway, and xylulose monophosphate pathway. The first two pathways are found in prokaryotes and the third is found in yeast. As a special case of methylotrophs, various amines can be used as carbon sources in trimethylamine metabolism.

## Serine biosynthesis, glycerate-3P => serine (module M00020, complete in this genome)
(1) 3-Phospho-D-glycerate => 3-Phosphonooxypyruvate. 3-Phospho-D-glycerate + NAD+ <=> 3-Phosphonooxypyruvate + NADH + H+ (R01513, EC 1.1.1.95). Catalysed by D-3-phosphoglycerate dehydrogenase / 2-oxoglutarate reductase: CPTA_01459.
(2) 3-Phosphonooxypyruvate => O-Phospho-L-serine. O-Phospho-L-serine + 2-Oxoglutarate <=> 3-Phosphonooxypyruvate + L-Glutamate (R04173, EC 2.6.1.52). Catalysed by phosphoserine aminotransferase: CPTA_01153.
(3) O-Phospho-L-serine => L-Serine. O-Phospho-L-serine + H2O <=> L-Serine + Orthophosphate (R00582, EC 3.1.3.3). Catalysed by phosphoserine phosphatase: CPTA_00036.

## Formaldehyde assimilation, ribulose monophosphate pathway (module M00345, partly present)
(1) D-Ribulose 5-phosphate + Formaldehyde => D-arabino-Hex-3-ulose 6-phosphate. Reaction R05338. No gene is listed for this step.
(2) D-arabino-Hex-3-ulose 6-phosphate => D-Fructose 6-phosphate. Reaction R05339. No gene is listed for this step.
(3) D-Fructose 6-phosphate => D-Fructose 1,6-bisphosphate. ATP + D-Fructose 6-phosphate <=> ADP + D-Fructose 1,6-bisphosphate (R00756, EC 2.7.1.11). Catalysed by ATP-dependent phosphofructokinase / diphosphate-dependent phosphofructokinase: CPTA_01439.
(4) D-Fructose 1,6-bisphosphate <=> D-Glyceraldehyde 3-phosphate. D-Fructose 1,6-bisphosphate <=> Glycerone phosphate + D-Glyceraldehyde 3-phosphate (R01068, EC 4.1.2.13). Catalysed by fructose-bisphosphate aldolase, class II: CPTA_00244.

## Further reactions
  Glycine => L-Serine. 5,10-Methylenetetrahydrofolate + Glycine + H2O <=> Tetrahydrofolate + L-Serine (R00945, EC 2.1.2.1). Catalysed by glycine hydroxymethyltransferase: CPTA_01282.
  2-Phospho-D-glycerate <=> Phosphoenolpyruvate. 2-Phospho-D-glycerate <=> Phosphoenolpyruvate + H2O (R00658, EC 4.2.1.11). Catalysed by enolase 1/2/3: CPTA_01266.
  Phosphoenolpyruvate => Oxaloacetate. Orthophosphate + Oxaloacetate <=> H2O + Phosphoenolpyruvate + CO2 (R00345, EC 4.1.1.31). Catalysed by phosphoenolpyruvate carboxylase: CPTA_01677.
  Oxaloacetate => (S)-Malate. (S)-Malate + NAD+ <=> Oxaloacetate + NADH + H+ (R00342, EC 1.1.1.37). Catalysed by malate dehydrogenase: CPTA_02190.
  Acetate <=> Acetyl phosphate. ATP + Acetate <=> ADP + Acetyl phosphate (R00315, EC 2.7.2.1). Catalysed by acetate kinase: CPTA_00214.
  Acetyl phosphate <=> Acetyl-CoA. Acetyl-CoA + Orthophosphate <=> CoA + Acetyl phosphate (R00230, EC 2.3.1.8). Catalysed by phosphate acetyltransferase: CPTA_00215.
  (2R)-3-Sulfolactate => 3-Sulfopyruvate. (2R)-3-Sulfolactate + NAD+ <=> 3-Sulfopyruvate + NADH + H+ (R07136, EC 1.1.1.37). Catalysed by malate dehydrogenase: CPTA_02190.
  D-Fructose 1,6-bisphosphate => D-Fructose 6-phosphate. D-Fructose 1,6-bisphosphate + H2O <=> D-Fructose 6-phosphate + Orthophosphate (R00762, EC 3.1.3.11). Catalysed by fructose-1,6-bisphosphatase II: CPTA_01292.
  L-Serine => 5,10-Methylenetetrahydromethanopterin. L-Serine + 5,6,7,8-Tetrahydromethanopterin <=> 5,10-Methylenetetrahydromethanopterin + Glycine + H2O (R09099, EC 2.1.2.1). Catalysed by glycine hydroxymethyltransferase: CPTA_01282.
  2-Phospho-D-glycerate <=> 3-Phospho-D-glycerate (R01518, EC 5.4.2.11). Catalysed by 2,3-bisphosphoglycerate-dependent phosphoglycerate mutase: CPTA_00789.

## Modules complete in this genome
  Serine biosynthesis, glycerate-3P => serine (M00020)
